Propanoate metabolism in Alicycliphilus denitrificans (strain JCM 14587 / BC)
Subsystem of Path2Models BMID000000140473, a genome-scale metabolic model of Alicycliphilus denitrificans (strain JCM 14587 / BC). It holds 26 reactions and 65 genes.
The model assigns no subsystems; reactions are grouped by the KEGG pathway of their KEGG reaction, so a group may be only a fragment of its pathway. Arrows are two-way because the pipeline did not curate directions.

1. Acetyl-CoA:acetyl-CoA C-acetyltransferase (MNXR341_i), EC 2.3.1.16, 2.3.1.9
   CoA + acetoacetyl-CoA(4-) <-> 2 acetyl-CoA(4-)  (intracellular)
   Genes: Alide_0140 or Alide_0168 or Alide_1564 or Alide_1599 or Alide_2185 or Alide_2262 or Alide_2635 or Alide_2705 or Alide_2936 or Alide_3281 or Alide_3761 or Alide_3830 or Alide_3913

2. malonyl-CoA carboxy-lyase (acetyl-CoA-forming) (MNXR3439_i), EC 4.1.1.9
   H(+) + malonyl-CoA(5-) <-> CO(2) + acetyl-CoA(4-)  (intracellular)
   Genes: Alide_3335

3. 3-Oxopropanoate:NAD+ oxidoreductase (decarboxylating, CoA-acetylating) (MNXR3607_i), EC 1.2.1.-, 1.2.1.18, 1.2.1.27
   CoA + 3-oxopropanoate + NAD(+) <-> NADH(2-) + CO(2) + acetyl-CoA(4-)  (intracellular)
   Genes: Alide_0850 or Alide_2555 or Alide_4364 or MetaCyc_GHGY_856_MONOMER or MetaCyc_GHGY_2591_MONOMER or MetaCyc_GHGY_4429_MONOMER

4. 3-Oxopropanoate:NADP+ oxidoreductase (decarboxylating, CoA-acetylating) (MNXR5704_i), EC 1.2.1.-, 1.2.1.18
   CO(2) + acetyl-CoA(4-) + NADPH <-> CoA + 3-oxopropanoate + NADP(+)  (intracellular)
   Genes: Alide_0850 or Alide_2555 or Alide_4364

5. L-Alanine:3-oxopropanoate aminotransferase (MNXR738_i), EC 2.6.1.18
   3-oxopropanoate + L-alanine zwitterion <-> beta-alanine zwitterion + pyruvate  (intracellular)
   Genes: Alide_4363 or MetaCyc_GHGY_4428_MONOMER

6. beta-alanine:2-oxoglutarate aminotransferase (MNXR32735_i), EC 2.6.1.19, 2.6.1.55
   3-oxopropanoate + L-glutamate <-> beta-alanine zwitterion + 2-oxoglutarate  (intracellular)
   Genes: Alide_4363

7. 3-oxopropanoate:NADP+ oxidoreductase (CoA-malonylating) (MNXR8994_i), EC 1.2.1.-, 1.2.1.18, 1.2.1.75
   H(+) + malonyl-CoA(5-) + NADPH <-> CoA + 3-oxopropanoate + NADP(+)  (intracellular)
   Genes: Alide_0850 or Alide_2555 or Alide_4364

8. 3-hydroxypropanoate:NAD+ oxidoreductase (MNXR161_i), EC 1.1.1.59
   H(+) + NADH(2-) + 3-oxopropanoate <-> NAD(+) + 3-hydroxypropanoate  (intracellular)
   Genes: MetaCyc_GHGY_382_MONOMER

9. R03158 (MNXR160_i), EC 3.1.2.4
   H(+) + CoA + 3-hydroxypropanoate <-> 3-hydroxypropanoyl-CoA(4-) + H2O  (intracellular)

10. 3-Hydroxypropionyl-CoA hydro-lyase (MNXR4458_i), EC 4.2.1.116, 4.2.1.17
   H2O + acryloyl-CoA(4-) <-> 3-hydroxypropanoyl-CoA(4-)  (intracellular)
   Genes: Alide_0027 or Alide_2911 or Alide_3652 or MetaCyc_GHGY_3705_MONOMER

11. (S)-Methylmalonate semialdehyde:NAD+ oxidoreductase (CoA-propanoylating) (MNXR3609_i), EC 1.2.1.27
   CoA + NAD(+) + (S)-methylmalonate semialdehyde <-> NADH(2-) + CO(2) + propionyl-CoA(4-)  (intracellular)
   Genes: Alide_0850 or Alide_2555 or Alide_4364

12. 3-Oxopropanoate:NAD+ oxidoreductase (decarboxylating, CoA-acetylating) (MNXR15324_i), EC 1.2.1.18
   H(+) + NADH(2-) + (R)-methylmalonyl-CoA(5-) <-> CoA + NAD(+) + (S)-methylmalonate semialdehyde  (intracellular)
   Genes: Alide_0850 or Alide_2555 or Alide_4364

13. Propane-1,3-diol:NAD+ 1-oxidoreductase (MNXR15038_i), EC 1.1.1.1, 1.1.1.202
   H(+) + NADH(2-) + propanal <-> propan-1-ol + NAD(+)  (intracellular)
   Genes: MetaCyc_GHGY_171_MONOMER or MetaCyc_GHGY_1136_MONOMER or MetaCyc_GHGY_1176_MONOMER or MetaCyc_GHGY_1918_MONOMER or MetaCyc_GHGY_2357_MONOMER or MetaCyc_GHGY_2959_MONOMER or MetaCyc_GHGY_4267_MONOMER

14. Propanoyl-CoA:carbon-dioxide ligase (ADP-forming) (MNXR4384_i), EC 6.4.1.3
   H(+) + (S)-methylmalonyl-CoA(5-) + ADP + phosphate <-> ATP + bicarbonate + propionyl-CoA(4-)  (intracellular)
   Genes: Alide_2289 or Alide_2290

15. Acetyl-CoA:carbon-dioxide ligase (ADP-forming) (MNXR358_i), EC 6.4.1.2
   H(+) + malonyl-CoA(5-) + ADP + phosphate <-> acetyl-CoA(4-) + ATP + bicarbonate  (intracellular)
   Genes: Alide_2121 or Alide_3149 or Alide_3667 or Alide_3668 or Alide_1634

16. propanoyl-CoA:phosphate propanoyltransferase (MNXR4501_i), EC 2.3.1.8, 2.3.1.n10
   CoA + propanoyl phosphate <-> propionyl-CoA(4-) + phosphate  (intracellular)
   Genes: Alide_4068

17. Propionyladenylate:CoA propionyltransferase (MNXR5630_i), EC 6.2.1.1, 6.2.1.17
   H(+) + AMP + propionyl-CoA(4-) <-> CoA + propanoyl-AMP(1-)  (intracellular)
   Genes: Alide_2551 or Alide_1147 or Alide_2935 or Alide_4206 or Alide_4322

18. ATP:propanoate adenylyltransferase (MNXR5887_i), EC 2.8.3.1, 6.2.1.1, 6.2.1.17
   H(+) + ATP + propionate <-> diphosphate(3-) + propanoyl-AMP(1-)  (intracellular)
   Genes: Alide_2551 or Alide_1147 or Alide_2935 or Alide_4206 or Alide_4322

19. propanoyl-CoA:oxaloacetate C-propanoyltransferase (thioester-hydrolysing, 1-carboxyethyl-forming) (MNXR3444_i), EC 2.3.3.5, 4.1.3.31
   H2O + oxaloacetate + propionyl-CoA(4-) <-> H(+) + (2R,3S)-2-methylcitrate + CoA  (intracellular)
   Genes: Alide_1904

20. Propanoyl-CoA:(acceptor) 2,3-oxidoreductase (MNXR59645_i), EC 1.3.8.7, 1.3.99.3
   Electron-transferring flavoprotein + propionyl-CoA(4-) <-> a reduced electron-transfer flavoprotein + acryloyl-CoA(4-)  (intracellular)
   Genes: Alide_0119 or Alide_0138 or Alide_0162 or Alide_0188 or Alide_0367 or Alide_1776 or Alide_2404 or Alide_2901 or Alide_2930 or Alide_3700

21. Propan-2-ol:NADP+ oxidoreductase (MNXR643_i), EC 1.1.1.2, 1.1.1.80
   H(+) + acetone + NADPH <-> propan-2-ol + NADP(+)  (intracellular)
   Genes: MetaCyc_GHGY_1136_MONOMER

22. (2S,3R)-3-Hydroxybutane-1,2,3-tricarboxylate hydro-lyase (MNXR3548_i), EC 4.2.1.99
   (2S,3R)-3-hydroxybutane-1,2,3-tricarboxylate <-> (Z)-but-2-ene-1,2,3-tricarboxylate + H2O  (intracellular)
   Genes: Alide_1966 or MetaCyc_GHGY_1996_MONOMER

23. ATP:propanoate phosphotransferase (MNXR4375_i), EC 2.7.2.1, 2.7.2.15
   ATP + propionate <-> propanoyl phosphate + ADP  (intracellular)
   Genes: Alide_2859 or Alide_4069

24. Succinate:CoA ligase (ADP-forming) (MNXR4958_i), EC 6.2.1.4, 6.2.1.5
   ADP + phosphate + succinyl-CoA(5-) <-> CoA + succinate(2-) + ATP  (intracellular)
   Genes: Alide_4265 or Alide_4266

25. Succinate:CoA ligase (GDP-forming) (MNXR55927_i), EC 6.2.1.4
   H(+) + CoA + succinate(2-) + GTP <-> GDP(2-) + phosphate + succinyl-CoA(5-)  (intracellular)
   Genes: Alide_4265 or Alide_4266

26. (R)-Methylmalonyl-CoA CoA-carbonylmutase (MNXR3604_i), EC 5.4.99.2
   succinyl-CoA(5-) <-> (R)-methylmalonyl-CoA(5-)  (intracellular)
   Genes: Alide_2287

Genes: Alide_4265, Alide_4266, Alide_0140, Alide_0168, Alide_1564, Alide_1599, Alide_2185, Alide_2262, Alide_2635, Alide_2705, Alide_2936, Alide_3281, Alide_3761, Alide_3830, Alide_3913, Alide_2287, Alide_2289, Alide_2290, Alide_0850, Alide_2555, Alide_4364, Alide_0027, Alide_2911, Alide_3652, MetaCyc_GHGY_3705_MONOMER, Alide_3335, MetaCyc_GHGY_856_MONOMER, MetaCyc_GHGY_2591_MONOMER, MetaCyc_GHGY_4429_MONOMER, Alide_4363, MetaCyc_GHGY_4428_MONOMER, Alide_2121, Alide_3149, Alide_3667, Alide_3668, Alide_1634, Alide_4068, Alide_1966, MetaCyc_GHGY_1996_MONOMER, Alide_2551, Alide_1147, Alide_2935, Alide_4206, Alide_4322, Alide_2859, Alide_4069, Alide_1904, Alide_0119, Alide_0138, Alide_0162, Alide_0188, Alide_0367, Alide_1776, Alide_2404, Alide_2901, Alide_2930, Alide_3700, MetaCyc_GHGY_171_MONOMER, MetaCyc_GHGY_1136_MONOMER, MetaCyc_GHGY_1176_MONOMER, MetaCyc_GHGY_1918_MONOMER, MetaCyc_GHGY_2357_MONOMER, MetaCyc_GHGY_2959_MONOMER, MetaCyc_GHGY_4267_MONOMER, MetaCyc_GHGY_382_MONOMER